One subsystem of HOP92 (SysBioChalmers/EnzymeConstrained_humanModels), a genome-scale metabolic model of Homo sapiens: 32 reactions and 12 genes.

1. HMR_2305, EC 2.3.1.199
   H+ + malonyl-CoA + oleoyl-CoA -> 3-oxo-11-cis-eicosenoyl-CoA + CO2 + CoA  (cytosol)
   Genes: ELOVL5 or ELOVL1 or ELOVL4 or ELOVL7 or ELOVL6
   Evidence: PMID 10970790

2. HMR_2307, EC 1.1.1.330
   3-oxo-11-cis-eicosenoyl-CoA + H+ + NADPH -> 3(S)-hydroxy-11-cis-eicosenoyl-CoA + NADP+  (cytosol)
   Genes: HSD17B12
   Evidence: PMID 10970790

3. HMR_2309, EC 4.2.1.134
   3(S)-hydroxy-11-cis-eicosenoyl-CoA -> H2O + trans,cis-2,11-eicosadienoyl-CoA  (cytosol)
   Genes: HACD3 or HIGD2A or HACD1 or HACD4 or HACD2
   Evidence: PMID 10970790

4. HMR_2311, EC 1.3.1.93
   H+ + NADPH + trans,cis-2,11-eicosadienoyl-CoA -> (11Z)-eicosenoyl-CoA + NADP+  (cytosol)
   Genes: TECR
   Evidence: PMID 10970790

5. HMR_2315, EC 2.3.1.199
   (11Z)-eicosenoyl-CoA + H+ + malonyl-CoA -> 3-oxo-13cis-docosenoyl-CoA + CO2 + CoA  (cytosol)
   Genes: ELOVL5 or ELOVL1 or ELOVL4 or ELOVL7 or ELOVL6
   Evidence: PMID 10970790

6. HMR_2317, EC 1.1.1.330
   3-oxo-13cis-docosenoyl-CoA + H+ + NADPH -> 3(S)-hydroxy-13-cis-docosenoyl-CoA + NADP+  (cytosol)
   Genes: HSD17B12
   Evidence: PMID 10970790

7. HMR_2319, EC 4.2.1.134
   3(S)-hydroxy-13-cis-docosenoyl-CoA -> H2O + trans,cis-2,13-docosadienoyl-CoA  (cytosol)
   Genes: HACD3 or HIGD2A or HACD1 or HACD4 or HACD2
   Evidence: PMID 10970790

8. HMR_2321, EC 1.3.1.93
   H+ + NADPH + trans,cis-2,13-docosadienoyl-CoA -> (13Z)-docosenoyl-CoA + NADP+  (cytosol)
   Genes: TECR
   Evidence: PMID 10970790

9. HMR_2324, EC 2.3.1.199
   (13Z)-docosenoyl-CoA + H+ + malonyl-CoA -> 3-oxo-cis-15-tetracosaenoyl-CoA + CO2 + CoA  (cytosol)
   Genes: ELOVL5 or ELOVL1 or ELOVL4 or ELOVL7 or ELOVL6
   Evidence: PMID 10970790

10. HMR_2326, EC 1.1.1.330
   3-oxo-cis-15-tetracosaenoyl-CoA + H+ + NADPH -> 3(S)-hydroxy-cis-15-tetracosaenoyl-CoA + NADP+  (cytosol)
   Genes: HSD17B12
   Evidence: PMID 10970790

11. HMR_2328, EC 4.2.1.134
   3(S)-hydroxy-cis-15-tetracosaenoyl-CoA -> H2O + trans,cis-2,15-tetracosadienoyl-CoA  (cytosol)
   Genes: HACD3 or HIGD2A or HACD1 or HACD4 or HACD2
   Evidence: PMID 10970790

12. HMR_2330, EC 1.3.1.93
   H+ + NADPH + trans,cis-2,15-tetracosadienoyl-CoA -> (15Z)-tetracosenoyl-CoA + NADP+  (cytosol)
   Genes: TECR
   Evidence: PMID 10970790

13. Very-Long-Chain 3-Oxoacyl Coenzyme A Synthase, EC 2.3.1.199
   (15Z)-tetracosenoyl-CoA + H+ + malonyl-CoA -> 3-oxo-hexacosenoyl-CoA + CO2 + CoA  (cytosol)
   Genes: ELOVL5 or ELOVL1 or ELOVL4 or ELOVL7 or ELOVL6
   Evidence: PMID 10970790

14. Very-Long-Chain 3-Oxoacyl Coenzyme A Reductase, EC 1.1.1.330
   3-oxo-hexacosenoyl-CoA + H+ + NADPH -> 3(S)-hydroxy-hexacosenoyl-CoA + NADP+  (cytosol)
   Genes: HSD17B12
   Evidence: PMID 10970790

15. Very-Long-Chain (3R)-3-Hydroxyacyl Coenzyme A Dehydratase, EC 4.2.1.134
   3(S)-hydroxy-hexacosenoyl-CoA -> H2O + trans,cis-2,17-hexacosadienoyl-CoA  (cytosol)
   Genes: HACD3 or HIGD2A or HACD1 or HACD4 or HACD2
   Evidence: PMID 10970790

16. Very-Long-Chain Enoyl Coenzyme A Reductase, EC 1.3.1.93
   H+ + NADPH + trans,cis-2,17-hexacosadienoyl-CoA -> hexacosenoyl-CoA + NADP+  (cytosol)
   Genes: TECR
   Evidence: PMID 10970790

17. Very-Long-Chain 3-Oxoacyl Coenzyme A Synthase, EC 2.3.1.199
   cis-vaccenoyl-CoA + H+ + malonyl-CoA -> 3-oxo-13-cis-eicosenoyl-CoA + CO2 + CoA  (cytosol)
   Genes: ELOVL5 or ELOVL1 or ELOVL4 or ELOVL7 or ELOVL6
   Evidence: PMID 10970790

18. Very-Long-Chain 3-Oxoacyl Coenzyme A Reductase, EC 1.1.1.330
   3-oxo-13-cis-eicosenoyl-CoA + H+ + NADPH -> 3(S)-hydroxy-13-cis-eicosenoyl-CoA + NADP+  (cytosol)
   Genes: HSD17B12
   Evidence: PMID 10970790

19. Very-Long-Chain (3R)-3-Hydroxyacyl Coenzyme A Dehydratase, EC 4.2.1.134
   3(S)-hydroxy-13-cis-eicosenoyl-CoA -> H2O + trans,cis-2,13-eicosadienoyl-CoA  (cytosol)
   Genes: HACD3 or HIGD2A or HACD1 or HACD4 or HACD2
   Evidence: PMID 10970790

20. Very-Long-Chain Enoyl Coenzyme A Reductase, EC 1.3.1.93
   H+ + NADPH + trans,cis-2,13-eicosadienoyl-CoA -> (13Z)-eicosenoyl-CoA + NADP+  (cytosol)
   Genes: TECR
   Evidence: PMID 10970790

21. Very-Long-Chain 3-Oxoacyl Coenzyme A Synthase, EC 2.3.1.199
   (7Z)-octadecenoyl-CoA + H+ + malonyl-CoA -> 3-oxo-9-cis-eicosenoyl-CoA + CO2 + CoA  (cytosol)
   Genes: ELOVL5 or ELOVL1 or ELOVL4 or ELOVL7 or ELOVL6
   Evidence: PMID 10970790

22. Very-Long-Chain 3-Oxoacyl Coenzyme A Reductase, EC 1.1.1.330
   3-oxo-9-cis-eicosenoyl-CoA + H+ + NADPH -> 3(S)-hydroxy-9-cis-eicosenoyl-CoA + NADP+  (cytosol)
   Genes: HSD17B12
   Evidence: PMID 10970790

23. Very-Long-Chain (3R)-3-Hydroxyacyl Coenzyme A Dehydratase, EC 4.2.1.134
   3(S)-hydroxy-9-cis-eicosenoyl-CoA -> H2O + trans,cis-2,9-eicosadienoyl-CoA  (cytosol)
   Genes: HACD3 or HIGD2A or HACD1 or HACD4 or HACD2
   Evidence: PMID 10970790

24. Very-Long-Chain Enoyl Coenzyme A Reductase, EC 1.3.1.93
   H+ + NADPH + trans,cis-2,9-eicosadienoyl-CoA -> 9-eicosenoyl-CoA + NADP+  (cytosol)
   Genes: TECR
   Evidence: PMID 10970790

25. Very-Long-Chain 3-Oxoacyl Coenzyme A Synthase, EC 2.3.1.199
   9-eicosenoyl-CoA + H+ + malonyl-CoA -> 3-oxo-11cis-docosenoyl-CoA + CO2 + CoA  (cytosol)
   Genes: ELOVL5 or ELOVL1 or ELOVL4 or ELOVL7 or ELOVL6
   Evidence: PMID 10970790

26. Very-Long-Chain 3-Oxoacyl Coenzyme A Reductase, EC 1.1.1.330
   3-oxo-11cis-docosenoyl-CoA + H+ + NADPH -> 3(S)-hydroxy-11-cis-docosenoyl-CoA + NADP+  (cytosol)
   Genes: HSD17B12
   Evidence: PMID 10970790

27. Very-Long-Chain (3R)-3-Hydroxyacyl Coenzyme A Dehydratase, EC 4.2.1.134
   3(S)-hydroxy-11-cis-docosenoyl-CoA -> H2O + trans,cis-2,11-docosadienoyl-CoA  (cytosol)
   Genes: HACD3 or HIGD2A or HACD1 or HACD4 or HACD2
   Evidence: PMID 10970790

28. Very-Long-Chain Enoyl Coenzyme A Reductase, EC 1.3.1.93
   H+ + NADPH + trans,cis-2,11-docosadienoyl-CoA -> (11Z)-docosenoyl-CoA + NADP+  (cytosol)
   Genes: TECR
   Evidence: PMID 10970790

29. Very-Long-Chain 3-Oxoacyl Coenzyme A Synthase, EC 2.3.1.199
   (6Z,9Z)-octadecadienoyl-CoA + H+ + malonyl-CoA -> 3-oxo-eicosadienoyl-CoA + CO2 + CoA  (cytosol)
   Genes: ELOVL5 or ELOVL1 or ELOVL4 or ELOVL7 or ELOVL6
   Evidence: PMID 10970790

30. Very-Long-Chain 3-Oxoacyl Coenzyme A Reductase, EC 1.1.1.330
   3-oxo-eicosadienoyl-CoA + H+ + NADPH -> 3(S)-hydroxy-3-oxo-eicosadienoyl-CoA + NADP+  (cytosol)
   Genes: HSD17B12
   Evidence: PMID 10970790

31. Very-Long-Chain (3R)-3-Hydroxyacyl Coenzyme A Dehydratase, EC 4.2.1.134
   3(S)-hydroxy-3-oxo-eicosadienoyl-CoA -> H2O + trans,cis-2,8,11-eicosatrienoyl-CoA  (cytosol)
   Genes: HACD3 or HIGD2A or HACD1 or HACD4 or HACD2
   Evidence: PMID 10970790

32. Very-Long-Chain Enoyl Coenzyme A Reductase, EC 1.3.1.93
   H+ + NADPH + trans,cis-2,8,11-eicosatrienoyl-CoA -> (8Z,11Z)-eicosadienoyl-CoA + NADP+  (cytosol)
   Genes: TECR
   Evidence: PMID 10970790

Genes: ELOVL5, ELOVL1, ELOVL4, ELOVL7, ELOVL6, HSD17B12, HACD3, HIGD2A, HACD1, HACD4, HACD2, TECR

Subsystem: Fatty acid biosynthesis (unsaturated)